AGORA2 Enterococcus faecalis Com 2, a genome-scale metabolic model of Enterococcus faecalis Com 2: subsystems with one or two reactions

Benzoate degradation
1. 4-oxalocrotonate tautomerase, EC 5.3.2.6
   2-Hydroxymuconate ⇌ 4-Oxalocrotonate  (cytosol)
   Genes: UE5_RS16190

Aminobenzoate degradation
1. 4-Nitrophenyl phosphate phosphohydrolase, EC 3.1.3.1, 3.1.3.2, 3.1.3.41
   4-nitrophenyl phosphate(2-) + Water → proton + hydrogenphosphate + 4-Hydroxynitrobenzene, p-Nitrophenol  (cytosol)
   Genes: UE5_RS16685

Methane metabolism
1. 6-phospho-3-hexuloisomerase, EC 5.3.1.27
   D-arabino-6-Phospho-hex-3-ulose ⇌ D-Fructose 6-phosphate  (cytosol)
   Genes: UE5_RS12725 or UE5_RS12790 or UE5_RS12760

Biotin metabolism
1. biotin-carboxyl-carrier-protein:carbon-dioxide ligase (ADP-forming)
   Holocarboxylase (biotin covalent bound to Lys residue of apoC) + ATP + Bicarbonate → ADP + Carboxybiotin-carboxyl-carrier protein + proton + hydrogenphosphate  (cytosol)
   Genes: UE5_RS16300 and UE5_RS17910 and unknown gene and UE5_RS16290

Nucleotide sugar metabolism
1. Glucose-1-Phosphate Thymidylyltransferase, EC 2.7.7.24
   dTTP + D-Glucose 1-phosphate + proton → dTDP-glucose(2-) + Diphosphate  (cytosol)
   Genes: UE5_RS13675
2. DTDPglucose 4, 6-Dehydratase, EC 4.2.1.46
   dTDP-glucose(2-) → dTDP-4-dehydro-6-deoxy-alpha-D-glucose(2-) + Water  (cytosol)
   Genes: UE5_RS13585 or UE5_RS13665

tRNA Charging
1. glutamyl-tRNA reductase, EC 1.2.1.70
   L-Glutamyl-tRNA(Glu) + proton + Nicotinamide adenine dinucleotide phosphate - reduced → L-Glutamate 1-semialdehyde + Nicotinamide adenine dinucleotide phosphate + tRNA (Glu)  (cytosol)
2. Glutamyl-tRNA synthetase, EC 6.1.1.17
   ATP + L-glutamate + tRNA (Glu) → AMP + L-Glutamyl-tRNA(Glu) + Diphosphate  (cytosol)
   Genes: UE5_RS03885

Tetrahydrobiopterin metabolism
1. GTP Cyclohydrolase I, EC 3.5.4.16
   GTP + Water → 7,8-dihydroneopterin 3-triphosphate(4-) + Formate + proton  (cytosol)
   Genes: 1158633.3.2849_1.peg

Miscellaneous
1. Carboxylic Acid Dissociation, EC 4.2.1.1
   Carbon dioxide + Water ⇌ proton + Bicarbonate  (cytosol)

Selenoamino acid metabolism
1. Cystathionine Gamma-Lyase, EC 4.4.1.1
   Water + selenomethionine ⇌ 2-Oxobutanoate + Methaneselenol + Ammonium  (cytosol)
   Genes: 1158633.3.335.peg
2. Selenophosphate Synthase, EC 2.7.9.3
   ATP + Water + Selenide → AMP + hydrogenphosphate + Selenophosphate  (cytosol)
   Genes: UE5_RS14800

Biosynthesis of siderophore group nonribosomal peptides
1. isochorismatase, EC 3.3.2.1
   Water + Isochorismate → 2,3-Dihydro-2,3-dihydroxybenzoate + Pyruvate  (cytosol)
   Genes: UE5_RS17230

Unassigned
1. Oxaloacetate Decarboxylase, EC 1.1.1.38, 1.1.1.40, 4.1.1.-, 4.1.1.3
   proton + Oxaloacetate → Carbon dioxide + Pyruvate  (cytosol)
   Genes: UE5_RS03605 or UE5_RS03645 or UE5_RS03640 or UE5_RS03600
2. ATP:(R)-Glycerate 3-Phosphotransferase Ec:2.7.1.31
   ATP + D-glycerate → 3-Phospho-D-glycerate + ADP + proton  (cytosol)
   Genes: UE5_RS15170

Oxidative phosphorylation
1. Inorganic Diphosphatase, EC 3.6.1.1
   Water + Diphosphate → proton + 2 hydrogenphosphate  (cytosol)
   Genes: UE5_RS11495

Lipoate metabolism
1. RE1944, EC 2.3.1.65
   ATP + Lipoate ⇌ lipoyl-AMP(1-) + Diphosphate  (cytosol)
   Genes: UE5_RS15620 or UE5_RS06705

Lipopolysaccharide biosynthesis
1. dTDP-4-dehydrorhamnose reductase, reversible, EC 1.1.1.133
   dTDP-4-dehydro-6-deoxy-L-mannose(2-) + proton + Nicotinamide adenine dinucleotide phosphate - reduced ⇌ dTDP-L-rhamnose + Nicotinamide adenine dinucleotide phosphate  (cytosol)
   Genes: UE5_RS13660

Others
1. Peptide-methionine thioredoxin-disulfide S-oxidoreductase
   Water + Peptide-L-methionine + Oxidized thioredoxin ⇌ Peptide-L-methionine (R)-S-oxide + Reduced thioredoxin  (cytosol)
   Genes: UE5_RS17585

Sulfur metabolism
1. Thioredoxin reductase (EC 1.8.1.9)
   proton + Nicotinamide adenine dinucleotide phosphate - reduced + Oxidized thioredoxin ⇌ Nicotinamide adenine dinucleotide phosphate + Reduced thioredoxin  (cytosol)
   Genes: UE5_RS10550 or UE5_RS16425